Valine, leucine and isoleucine degradation in Prochlorococcus marinus subsp. pastoris str. CCMP1986
Subsystem of Model Exported from COBRA Toolbox (segrelab/Prochlorococcus_Model), a genome-scale metabolic model of Prochlorococcus marinus subsp. pastoris str. CCMP1986. It holds 3 reactions and 1 gene.

reaction | equation | compartment | EC | gene rule | PMID
R01090: L-Leucine:2-oxoglutarate aminotransferase | 2-Oxoglutarate + L-Leucine <-> L-Glutamate + 4-Methyl-2-oxopentanoate | cytoplasm | - | COBRAProtein314 | -
R01214: L-Valine:2-oxoglutarate aminotransferase | 2-Oxoglutarate + L-Valine <-> L-Glutamate + 3-Methyl-2-oxobutanoic acid | cytoplasm | - | COBRAProtein314 | -
R02199: L-Isoleucine:2-oxoglutarate aminotransferase | 2-Oxoglutarate + L-Isoleucine <-> L-Glutamate + (S)-3-Methyl-2-oxopentanoic acid | cytoplasm | - | COBRAProtein314 | -